Pathway: Nucleotide metabolism - Desulfuromonas soudanensis
KEGG pathway des01232
Organism: Desulfuromonas soudanensis (Prokaryotes > Bacteria > Thermodesulfobacteriota > Desulfuromonas)
Derived from the reference map by orthology, which does not show that the pathway is active here.
Class: Pathway map

[Guanine ribonucleotide biosynthesis, IMP => GDP,GTP (module M00050, complete in this genome)]
Step 1: IMP => Xanthosine 5'-phosphate. IMP + NAD+ + H2O <=> Xanthosine 5'-phosphate + NADH + H+ (R01130, EC 1.1.1.205). Catalysed by IMP dehydrogenase: guaB (DSOUD_1631).
Step 2: Xanthosine 5'-phosphate => GMP. ATP + Xanthosine 5'-phosphate + Ammonia <=> AMP + Diphosphate + GMP (R01230, EC 6.3.5.2). Catalysed by GMP synthase (glutamine-hydrolysing): guaA (DSOUD_1632). Alternatively: ATP + Xanthosine 5'-phosphate + L-Glutamine + H2O <=> AMP + Diphosphate + GMP + L-Glutamate (R01231, EC 6.3.5.2). Catalysed by GMP synthase (glutamine-hydrolysing): guaA.
Step 3: GMP <=> GDP. ATP + GMP <=> ADP + GDP (R00332, EC 2.7.4.8). Catalysed by guanylate kinase: gmk (DSOUD_1691).
Step 4: GDP <=> GTP. ATP + GDP <=> ADP + GTP (R00330, EC 2.7.4.6). Catalysed by nucleoside-diphosphate kinase: ndk (DSOUD_1194).

[Pyrimidine ribonucleotide biosynthesis, UMP => UDP/UTP,CDP/CTP (module M00052, complete in this genome)]
Step 1: UMP <=> UDP. ATP + UMP <=> ADP + UDP (R00158, EC 2.7.4.22). Catalysed by uridylate kinase: pyrH (DSOUD_1330).
Step 2: UDP <=> UTP. ATP + UDP <=> ADP + UTP (R00156, EC 2.7.4.6). Catalysed by nucleoside-diphosphate kinase: ndk.
Step 3: UTP => CTP. ATP + UTP + Ammonia <=> ADP + Orthophosphate + CTP (R00571, EC 6.3.4.2). Catalysed by CTP synthase: pyrG (DSOUD_1294). Alternatively: ATP + UTP + L-Glutamine + H2O <=> ADP + Orthophosphate + CTP + L-Glutamate (R00573, EC 6.3.4.2). Catalysed by CTP synthase: pyrG.
Step 4: CTP <=> CDP. ATP + CDP <=> ADP + CTP (R00570, EC 2.7.4.6). Catalysed by nucleoside-diphosphate kinase: ndk.

[Adenine ribonucleotide biosynthesis, IMP => ADP,ATP (module M00049, complete in this genome)]
Step 1: IMP => N6-(1,2-Dicarboxyethyl)-AMP. GTP + IMP + L-Aspartate <=> GDP + Orthophosphate + N6-(1,2-Dicarboxyethyl)-AMP (R01135, EC 6.3.4.4). Catalysed by adenylosuccinate synthase: purA (DSOUD_3400).
Step 2: N6-(1,2-Dicarboxyethyl)-AMP => AMP. N6-(1,2-Dicarboxyethyl)-AMP <=> Fumarate + AMP (R01083, EC 4.3.2.2). Catalysed by adenylosuccinate lyase: DSOUD_2584.
Step 3: AMP <=> ADP. ATP + AMP <=> 2 ADP (R00127, EC 2.7.4.3). Catalysed by adenylate kinase: adk (DSOUD_2828).
Step 4: ADP <=> ATP. ATP + NDP <=> ADP + Nucleoside triphosphate (R00331, EC 2.7.4.6). Catalysed by nucleoside-diphosphate kinase: ndk.

[Deoxyribonucleotide biosynthesis, ADP/GDP/CDP/UDP => dATP/dGTP/dCTP/dUTP (module M00053, partly present)]
Step 1: ADP => dADP. dADP + Thioredoxin disulfide + H2O <=> Thioredoxin + ADP (R02017, EC 1.17.4.1). Catalysed by ribonucleoside-diphosphate reductase alpha chain: nrdJ (DSOUD_1564).
Step 2: dADP <=> dATP. ATP + dADP <=> ADP + dATP (R01137, EC 2.7.4.6). Catalysed by nucleoside-diphosphate kinase: ndk.
Step 3: New starting compound: GDP => dGDP. dGDP + Thioredoxin disulfide + H2O <=> GDP + Thioredoxin (R02019, EC 1.17.4.1). Catalysed by ribonucleoside-diphosphate reductase alpha chain: nrdJ.
Step 4: dGDP <=> dGTP. ATP + dGDP <=> ADP + dGTP (R01857, EC 2.7.4.6). Catalysed by nucleoside-diphosphate kinase: ndk.
Step 5: New starting compound: CDP => dCDP. dCDP + Thioredoxin disulfide + H2O <=> Thioredoxin + CDP (R02024, EC 1.17.4.1). Catalysed by ribonucleoside-diphosphate reductase alpha chain: nrdJ.
Step 6: dCDP <=> dCTP. ATP + dCDP <=> ADP + dCTP (R02326, EC 2.7.4.6). Catalysed by nucleoside-diphosphate kinase: ndk.
Step 7: New starting compound: UDP <=> dUDP. dUDP + Thioredoxin disulfide + H2O <=> Thioredoxin + UDP (R02018, EC 1.17.4.1). Catalysed by ribonucleoside-diphosphate reductase alpha chain: nrdJ.
Step 8: dUDP <=> dUTP. ATP + dUDP <=> ADP + dUTP (R02331, EC 2.7.4.6). Catalysed by nucleoside-diphosphate kinase: ndk.

[Pyrimidine deoxyribonucleotide biosynthesis, UDP => dTTP (module M00938, partly present)]
Step 1: UDP <=> dUDP. Reaction R02018 (nrdJ), as in step 7 of module M00053.
Step 2: dUDP <=> dUTP. Reaction R02331 (ndk), as in step 8 of module M00053.
Step 3: dUTP => dUMP. dUTP + H2O <=> dUMP + Diphosphate (R02100, EC 3.6.1.23). Catalysed by dUTP diphosphatase: DSOUD_1768.
Step 4: dUMP => dTMP. 5,10-Methylenetetrahydrofolate + dUMP + NADPH + H+ <=> Tetrahydrofolate + dTMP + NADP+ (R06613, EC 2.1.1.148). Catalysed by thymidylate synthase (FAD): thyX (DSOUD_3200).
Step 5: dTMP => dTDP. ATP + dTMP <=> ADP + dTDP (R02094, EC 2.7.4.9). Catalysed by dTMP kinase: tmk (DSOUD_1939).
Step 6: dTDP <=> dTTP. ATP + dTDP <=> ADP + dTTP (R02093, EC 2.7.4.6). Catalysed by nucleoside-diphosphate kinase: ndk.

[Adenine ribonucleotide degradation, AMP => Urate (module M00958, partly present)]
Step 1: AMP => IMP. Reaction R00181. No gene is listed for this step.
Step 2: IMP => Inosine. IMP + H2O <=> Inosine + Orthophosphate (R01126, EC 3.1.3.5). Catalysed by 5'/3'-nucleotidase: surE (DSOUD_1956).
Step 3: From the substrate of step 1: AMP => Adenosine. AMP + H2O <=> Adenosine + Orthophosphate (R00183, EC 3.1.3.5). Catalysed by 5'/3'-nucleotidase: surE.
Step 4: Adenosine => Inosine. Adenosine + H2O <=> Inosine + Ammonia (R01560, EC 3.5.4.4). Catalysed by purine-nucleoside/S-methyl-5'-thioadenosine phosphorylase / adenosine deaminase: DSOUD_3114.
Step 5: Inosine <=> Hypoxanthine. Inosine + Orthophosphate <=> Hypoxanthine + alpha-D-Ribose 1-phosphate (R01863, EC 2.4.2.1). Catalysed by purine-nucleoside phosphorylase: DSOUD_1201; purine-nucleoside/S-methyl-5'-thioadenosine phosphorylase / adenosine deaminase: DSOUD_3114; purine/pyrimidine-nucleoside phosphorylase: DSOUD_0779.
Step 6: Hypoxanthine => Xanthine. Hypoxanthine + NAD+ + H2O <=> Xanthine + NADH + H+ (R01768, EC 1.17.1.4). Catalysed by xanthine dehydrogenase YagS FAD-binding subunit: DSOUD_1614; xanthine dehydrogenase YagT iron-sulfur-binding subunit: DSOUD_1616.
Step 7: Xanthine => Urate. Xanthine + NAD+ + H2O <=> Urate + NADH + H+ (R02103, EC 1.17.1.4). Catalysed by xanthine dehydrogenase YagS FAD-binding subunit: DSOUD_1614; xanthine dehydrogenase YagT iron-sulfur-binding subunit: DSOUD_1616.

[Guanine ribonucleotide degradation, GMP => Urate (module M00959, partly present)]
Step 1: GMP => Guanosine. GMP + H2O <=> Guanosine + Orthophosphate (R01227, EC 3.1.3.5). Catalysed by 5'/3'-nucleotidase: surE.
Step 2: Guanosine <=> Guanine. Guanosine + Orthophosphate <=> Guanine + alpha-D-Ribose 1-phosphate (R02147, EC 2.4.2.1). Catalysed by purine-nucleoside phosphorylase: DSOUD_1201; purine-nucleoside/S-methyl-5'-thioadenosine phosphorylase / adenosine deaminase: DSOUD_3114; purine/pyrimidine-nucleoside phosphorylase: DSOUD_0779.
Step 3: Guanine => Xanthine. Reaction R01676. No gene is listed for this step.
Step 4: Xanthine => Urate. Reaction R02103 (DSOUD_1614, DSOUD_1616), as in step 7 of module M00958.

[Further reactions]
* Adenine <=> AMP. AMP + Diphosphate <=> Adenine + 5-Phospho-alpha-D-ribose 1-diphosphate (R00190, EC 2.4.2.7). Catalysed by adenine phosphoribosyltransferase: apt (DSOUD_1950).
* Hypoxanthine => IMP. IMP + Diphosphate <=> Hypoxanthine + 5-Phospho-alpha-D-ribose 1-diphosphate (R01132, EC 2.4.2.8). Catalysed by hypoxanthine phosphoribosyltransferase: DSOUD_2445.
* GMP => IMP. IMP + Ammonia + NADP+ <=> GMP + NADPH + H+ (R01134, EC 1.7.1.7). Catalysed by GMP reductase: DSOUD_2192.
* dGTP => Deoxyguanosine. dGTP + H2O <=> Deoxyguanosine + Triphosphate (R01856, EC 3.1.5.1). Catalysed by dGTPase: DSOUD_1123, DSOUD_1945.
* dGMP => Deoxyguanosine. dGMP + H2O <=> Deoxyguanosine + Orthophosphate (R01968, EC 3.1.3.5). Catalysed by 5'/3'-nucleotidase: surE.
* Deoxyguanosine <=> Guanine. Deoxyguanosine + Orthophosphate <=> Guanine + 2-Deoxy-D-ribose 1-phosphate (R01969, EC 2.4.2.1). Catalysed by purine-nucleoside phosphorylase: DSOUD_1201.
* Guanine => GMP. GMP + Diphosphate <=> Guanine + 5-Phospho-alpha-D-ribose 1-diphosphate (R01229, EC 2.4.2.8). Catalysed by hypoxanthine phosphoribosyltransferase: DSOUD_2445.
* dGMP <=> dGDP. ATP + dGMP <=> ADP + dGDP (R02090, EC 2.7.4.8). Catalysed by guanylate kinase: gmk.
* Uracil => UMP. UMP + Diphosphate <=> Uracil + 5-Phospho-alpha-D-ribose 1-diphosphate (R00966, EC 2.4.2.9). Catalysed by uracil phosphoribosyltransferase: upp (DSOUD_0970); pyrimidine operon attenuation protein / uracil phosphoribosyltransferase: pyrR (DSOUD_1878).
* UMP => Uridine. UMP + H2O <=> Uridine + Orthophosphate (R00963, EC 3.1.3.5). Catalysed by 5'/3'-nucleotidase: surE.
* Uridine <=> Uracil. Uridine + Orthophosphate <=> Uracil + alpha-D-Ribose 1-phosphate (R01876, EC 2.4.2.2). Catalysed by purine/pyrimidine-nucleoside phosphorylase: DSOUD_0779.
* CMP => Cytidine. CMP + H2O <=> Cytidine + Orthophosphate (R00511, EC 3.1.3.5). Catalysed by 5'/3'-nucleotidase: surE.
* CMP <=> CDP. ATP + CMP <=> ADP + CDP (R00512, EC 2.7.4.25). Catalysed by CMP/dCMP kinase: cmk (DSOUD_1383).
* Cytidine <=> Cytosine. Cytidine + Orthophosphate <=> Cytosine + alpha-D-Ribose 1-phosphate (R02296, EC 2.4.2.2). Catalysed by purine/pyrimidine-nucleoside phosphorylase: DSOUD_0779.
* dCMP => dUMP. dCMP + H2O <=> dUMP + Ammonia (R01663, EC 3.5.4.12). Catalysed by dCMP deaminase: DSOUD_2027.
* dUMP => dUDP. ATP + dUMP <=> ADP + dUDP (R02098, EC 2.7.4.9). Catalysed by dTMP kinase: tmk.
* dUMP => Deoxyuridine. dUMP + H2O <=> Deoxyuridine + Orthophosphate (R02102, EC 3.1.3.5). Catalysed by 5'/3'-nucleotidase: surE.
* dCMP => Deoxycytidine. dCMP + H2O <=> Deoxycytidine + Orthophosphate (R01664, EC 3.1.3.5). Catalysed by 5'/3'-nucleotidase: surE.
* dCMP <=> dCDP. ATP + dCMP <=> ADP + dCDP (R01665, EC 2.7.4.25). Catalysed by CMP/dCMP kinase: cmk.
* dTMP => Thymidine. dTMP + H2O <=> Thymidine + Orthophosphate (R01569, EC 3.1.3.5). Catalysed by 5'/3'-nucleotidase: surE.
* Thymidine <=> Thymine. Thymidine + Orthophosphate <=> Thymine + 2-Deoxy-D-ribose 1-phosphate (R01570, EC 2.4.2.2). Catalysed by purine/pyrimidine-nucleoside phosphorylase: DSOUD_0779.
* dTTP => dTMP. dTTP + H2O <=> dTMP + Diphosphate (R11323, EC 3.6.1.9, 3.6.1.-). Catalysed by nucleoside triphosphate diphosphatase: mazG (DSOUD_2038); nucleoside triphosphate pyrophosphatase: maf (DSOUD_0725).
* Adenosine <=> Adenine. Adenosine + Orthophosphate <=> Adenine + alpha-D-Ribose 1-phosphate (R01561, EC 2.4.2.1). Catalysed by purine-nucleoside phosphorylase: DSOUD_1201; purine-nucleoside/S-methyl-5'-thioadenosine phosphorylase / adenosine deaminase: DSOUD_3114; purine/pyrimidine-nucleoside phosphorylase: DSOUD_0779.
* Xanthine => Xanthosine 5'-phosphate. Xanthosine 5'-phosphate + Diphosphate <=> Xanthine + 5-Phospho-alpha-D-ribose 1-diphosphate (R02142, EC 2.4.2.8). Catalysed by hypoxanthine phosphoribosyltransferase: DSOUD_2445.
* Xanthosine 5'-phosphate => Xanthosine. Xanthosine 5'-phosphate + H2O <=> Xanthosine + Orthophosphate (R02719, EC 3.1.3.5). Catalysed by 5'/3'-nucleotidase: surE.
* Xanthosine <=> Xanthine. Xanthosine + Orthophosphate <=> Xanthine + alpha-D-Ribose 1-phosphate (R02297, EC 2.4.2.1). Catalysed by purine-nucleoside phosphorylase: DSOUD_1201; purine/pyrimidine-nucleoside phosphorylase: DSOUD_0779.
* ATP => AMP. ATP + H2O <=> AMP + Diphosphate (R00087, EC 3.6.1.9). Catalysed by nucleoside triphosphate diphosphatase: mazG.
* ATP => dATP. ATP + Formate <=> dATP + CO2 + H2O (R11634, EC 1.1.98.6). Catalysed by ribonucleoside-triphosphate reductase (formate): DSOUD_0643.
* GTP => GMP. GTP + H2O <=> GMP + Diphosphate (R00426, EC 3.6.1.9). Catalysed by nucleoside triphosphate diphosphatase: mazG.
* GTP => dGTP. GTP + Formate <=> dGTP + CO2 + H2O (R11633, EC 1.1.98.6). Catalysed by ribonucleoside-triphosphate reductase (formate): DSOUD_0643.
* UTP => UMP. UTP + H2O <=> UMP + Diphosphate (R00662, EC 3.6.1.9, 3.6.1.-). Catalysed by nucleoside triphosphate diphosphatase: mazG; nucleoside triphosphate pyrophosphatase: maf; UTP pyrophosphatase: DSOUD_0241.
* UTP => dUTP. UTP + Formate <=> dUTP + CO2 + H2O (R11635, EC 1.1.98.6). Catalysed by ribonucleoside-triphosphate reductase (formate): DSOUD_0643.
* CTP => CMP. CTP + H2O <=> CMP + Diphosphate (R00515, EC 3.6.1.9, 3.6.1.-). Catalysed by nucleoside triphosphate diphosphatase: mazG; nucleoside triphosphate pyrophosphatase: maf.
* CTP => dCTP. CTP + Formate <=> dCTP + CO2 + H2O (R11636, EC 1.1.98.6). Catalysed by ribonucleoside-triphosphate reductase (formate): DSOUD_0643.
* XTP => Xanthosine 5'-phosphate. XTP + H2O <=> Xanthosine 5'-phosphate + Diphosphate (R02720, EC 3.6.1.66). Catalysed by XTP/dITP diphosphohydrolase: rdgB (DSOUD_1190).
* dIDP <=> dITP. ATP + dIDP <=> ADP + dITP (R03530, EC 2.7.4.6). Catalysed by nucleoside-diphosphate kinase: ndk.
* dITP => 2'-Deoxyinosine 5'-phosphate. dITP + H2O <=> 2'-Deoxyinosine 5'-phosphate + Diphosphate (R03531, EC 3.6.1.66). Catalysed by XTP/dITP diphosphohydrolase: rdgB.
* 2'-Deoxyinosine 5'-phosphate => Deoxyinosine. 2'-Deoxyinosine 5'-phosphate + H2O <=> Deoxyinosine + Orthophosphate (R12958, EC 3.1.3.5). Catalysed by 5'/3'-nucleotidase: surE.
* Deoxyinosine <=> Hypoxanthine. Deoxyinosine + Orthophosphate <=> Hypoxanthine + 2-Deoxy-D-ribose 1-phosphate (R02748, EC 2.4.2.1). Catalysed by purine-nucleoside phosphorylase: DSOUD_1201.
* IDP <=> ITP. ATP + IDP <=> ADP + ITP (R00722, EC 2.7.4.6). Catalysed by nucleoside-diphosphate kinase: ndk.
* dAMP <=> dADP. ATP + dAMP <=> ADP + dADP (R01547, EC 2.7.4.3). Catalysed by adenylate kinase: adk.
* dAMP => Deoxyadenosine. dAMP + H2O <=> Deoxyadenosine + Orthophosphate (R02088, EC 3.1.3.5). Catalysed by 5'/3'-nucleotidase: surE.
* Deoxyadenosine <=> Adenine. Deoxyadenosine + Orthophosphate <=> Adenine + 2-Deoxy-D-ribose 1-phosphate (R02557, EC 2.4.2.1). Catalysed by purine-nucleoside phosphorylase: DSOUD_1201.

[Modules complete in this genome]
* Adenine ribonucleotide biosynthesis, IMP => ADP,ATP (M00049)
* Guanine ribonucleotide biosynthesis, IMP => GDP,GTP (M00050)
* Pyrimidine ribonucleotide biosynthesis, UMP => UDP/UTP,CDP/CTP (M00052)
